Pathway: Biosynthesis of cofactors - Riemerella anatipestifer RA-CH-2
KEGG pathway rae01240
Organism: Riemerella anatipestifer RA-CH-2 (Prokaryotes > Bacteria > Bacteroidota > Riemerella)
Projected from a reference pathway through KEGG orthologs, so not all of it need apply to this organism.
Class: Pathway map

[Heme biosynthesis, plants and bacteria, glutamate => heme (module M00121, complete in this genome)]
Step 1: L-Glutamate => L-Glutamyl-tRNA(Glu). tRNA(Glu) + L-Glutamate + ATP <=> L-Glutamyl-tRNA(Glu) + Diphosphate + AMP (R05578, EC 6.1.1.17, 6.1.1.24). Catalysed by glutamyl-tRNA synthetase: G148_0776.
Step 2: L-Glutamyl-tRNA(Glu) => (S)-4-Amino-5-oxopentanoate. L-Glutamyl-tRNA(Glu) + NADPH + H+ <=> (S)-4-Amino-5-oxopentanoate + tRNA(Glu) + NADP+ (R04109, EC 1.2.1.70). Catalysed by glutamyl-tRNA reductase: G148_0236.
Step 3: (S)-4-Amino-5-oxopentanoate => 5-Aminolevulinate. 5-Aminolevulinate <=> (S)-4-Amino-5-oxopentanoate (R02272, EC 5.4.3.8). Catalysed by glutamate-1-semialdehyde 2,1-aminomutase: G148_1868.
Step 4: 5-Aminolevulinate => Porphobilinogen. 2 5-Aminolevulinate <=> Porphobilinogen + 2 H2O (R00036, EC 4.2.1.24). Catalysed by porphobilinogen synthase: G148_0988.
Step 5: Porphobilinogen => Hydroxymethylbilane. 4 Porphobilinogen + H2O <=> Hydroxymethylbilane + 4 Ammonia (R00084, EC 2.5.1.61). Catalysed by hydroxymethylbilane synthase: G148_0237.
Step 6: Hydroxymethylbilane => Uroporphyrinogen III. Hydroxymethylbilane <=> Uroporphyrinogen III + H2O (R03165, EC 4.2.1.75). Catalysed by uroporphyrinogen-III synthase: G148_0238, G148_0397.
Step 7: Uroporphyrinogen III => Coproporphyrinogen III. Uroporphyrinogen III <=> Coproporphyrinogen III + 4 CO2 (R03197, EC 4.1.1.37). Catalysed by uroporphyrinogen decarboxylase: G148_0239.
Step 8: Coproporphyrinogen III => Protoporphyrinogen IX. Coproporphyrinogen III + 2 S-Adenosyl-L-methionine <=> Protoporphyrinogen IX + 2 CO2 + 2 L-Methionine + 2 5'-Deoxyadenosine (R06895, EC 1.3.98.3). Catalysed by oxygen-independent coproporphyrinogen III oxidase: G148_1266.
Step 9: Protoporphyrinogen IX => Protoporphyrin. Protoporphyrinogen IX + 3 Acceptor <=> Protoporphyrin + 3 Reduced acceptor (R12605, EC 1.3.99.-). Catalysed by protoporphyrinogen IX oxidase: G148_1533.
Step 10: Protoporphyrin => Heme. Protoporphyrin + Fe2+ <=> Heme + 2 H+ (R00310, EC 4.98.1.1). Catalysed by protoporphyrin/coproporphyrin ferrochelatase: G148_0147.

[Tetrahydrofolate biosynthesis, GTP => THF (module M00126, complete in this genome)]
Step 1: GTP => Formamidopyrimidine nucleoside triphosphate. GTP + H2O <=> Formamidopyrimidine nucleoside triphosphate (R00428, EC 3.5.4.16). Catalysed by GTP cyclohydrolase IA: G148_0117.
Step 2: Formamidopyrimidine nucleoside triphosphate => 2,5-Diaminopyrimidine nucleoside triphosphate. Formamidopyrimidine nucleoside triphosphate + H2O <=> 2,5-Diaminopyrimidine nucleoside triphosphate + Formate (R05046, EC 3.5.4.16). Catalysed by GTP cyclohydrolase IA: G148_0117.
Step 3: 2,5-Diaminopyrimidine nucleoside triphosphate <=> 2,5-Diamino-6-(5'-triphosphoryl-3',4'-trihydroxy-2'-oxopentyl)-amino-4-oxopyrimidine (R05048, EC 3.5.4.16). Catalysed by GTP cyclohydrolase IA: G148_0117.
Step 4: 2,5-Diamino-6-(5'-triphosphoryl-3',4'-trihydroxy-2'-oxopentyl)-amino-4-oxopyrimidine => 7,8-Dihydroneopterin 3'-triphosphate. 7,8-Dihydroneopterin 3'-triphosphate + H2O <=> 2,5-Diamino-6-(5'-triphosphoryl-3',4'-trihydroxy-2'-oxopentyl)-amino-4-oxopyrimidine (R04639, EC 3.5.4.16). Catalysed by GTP cyclohydrolase IA: G148_0117.
Step 5: 7,8-Dihydroneopterin 3'-triphosphate => Dihydroneopterin phosphate. Reaction R04638. No gene is listed for this step.
Step 6: Dihydroneopterin phosphate => 7,8-Dihydroneopterin. Reaction R04621. No gene is listed for this step.
- Alternative to steps 5-6: 7,8-Dihydroneopterin 3'-triphosphate => 7,8-Dihydroneopterin. 7,8-Dihydroneopterin 3'-triphosphate + 3 H2O <=> 7,8-Dihydroneopterin + 3 Orthophosphate (R04620, EC 3.1.3.1). Catalysed by alkaline phosphatase: G148_1074, G148_1852; alkaline phosphatase D: G148_0600.
Step 7: 7,8-Dihydroneopterin => 6-(Hydroxymethyl)-7,8-dihydropterin. 7,8-Dihydroneopterin <=> Glycolaldehyde + 6-(Hydroxymethyl)-7,8-dihydropterin (R03504, EC 4.1.2.25). Catalysed by 7,8-dihydroneopterin aldolase/epimerase/oxygenase: G148_0021.
Step 8: 6-(Hydroxymethyl)-7,8-dihydropterin => 6-Hydroxymethyl-7,8-dihydropterin diphosphate. ATP + 6-(Hydroxymethyl)-7,8-dihydropterin <=> AMP + 6-Hydroxymethyl-7,8-dihydropterin diphosphate (R03503, EC 2.7.6.3). Catalysed by 2-amino-4-hydroxy-6-hydroxymethyldihydropteridine diphosphokinase: G148_1042.
Step 9: From the product of step 7: 6-(Hydroxymethyl)-7,8-dihydropterin => Dihydropteroate. 6-(Hydroxymethyl)-7,8-dihydropterin + 4-Aminobenzoate <=> Dihydropteroate + H2O (R03066, EC 2.5.1.15). Catalysed by dihydropteroate synthase: G148_1096.
Step 10: From the product of step 8: 6-Hydroxymethyl-7,8-dihydropterin diphosphate => Dihydropteroate. 6-Hydroxymethyl-7,8-dihydropterin diphosphate + 4-Aminobenzoate <=> Diphosphate + Dihydropteroate (R03067, EC 2.5.1.15). Catalysed by dihydropteroate synthase: G148_1096.
Step 11: Dihydropteroate => Dihydrofolate. ATP + Dihydropteroate + L-Glutamate <=> ADP + Orthophosphate + Dihydrofolate (R02237, EC 6.3.2.12, 6.3.2.17). Catalysed by dihydrofolate synthase / folylpolyglutamate synthase: G148_0304.
Step 12: Dihydrofolate <=> Tetrahydrofolate. Tetrahydrofolate + NAD+ <=> Dihydrofolate + NADH + H+ (R00936, EC 1.5.1.3). Catalysed by dihydrofolate reductase: G148_0885, G148_1770. Alternatively: Tetrahydrofolate + NADP+ <=> Dihydrofolate + NADPH + H+ (R00939, EC 1.5.1.3). Catalysed by dihydrofolate reductase: G148_0885, G148_1770.

[Pyrimidine ribonucleotide biosynthesis, UMP => UDP/UTP,CDP/CTP (module M00052, complete in this genome)]
Step 1: UMP <=> UDP. ATP + UMP <=> ADP + UDP (R00158, EC 2.7.4.22). Catalysed by uridylate kinase: G148_1638.
Step 2: UDP <=> UTP. ATP + UDP <=> ADP + UTP (R00156, EC 2.7.4.6). Catalysed by nucleoside-diphosphate kinase: G148_1878.
Step 3: UTP => CTP. ATP + UTP + Ammonia <=> ADP + Orthophosphate + CTP (R00571, EC 6.3.4.2). Catalysed by CTP synthase: G148_0843. Alternatively: ATP + UTP + L-Glutamine + H2O <=> ADP + Orthophosphate + CTP + L-Glutamate (R00573, EC 6.3.4.2). Catalysed by CTP synthase: G148_0843.
Step 4: CTP <=> CDP. ATP + CDP <=> ADP + CTP (R00570, EC 2.7.4.6). Catalysed by nucleoside-diphosphate kinase: G148_1878.

[Coenzyme A biosynthesis, pantothenate => CoA (module M00120, complete in this genome)]
Step 1: Pantothenate => D-4'-Phosphopantothenate. ATP + Pantothenate <=> ADP + D-4'-Phosphopantothenate (R03018, EC 2.7.1.33). Catalysed by type III pantothenate kinase: G148_0465.
Step 2: D-4'-Phosphopantothenate => (R)-4'-Phosphopantothenoyl-L-cysteine. CTP + D-4'-Phosphopantothenate + L-Cysteine <=> CMP + Diphosphate + (R)-4'-Phosphopantothenoyl-L-cysteine (R04231, EC 6.3.2.5). Catalysed by phosphopantothenoylcysteine decarboxylase / phosphopantothenate---cysteine ligase: G148_0264.
Step 3: (R)-4'-Phosphopantothenoyl-L-cysteine => Pantetheine 4'-phosphate. (R)-4'-Phosphopantothenoyl-L-cysteine <=> Pantetheine 4'-phosphate + CO2 (R03269, EC 4.1.1.36). Catalysed by phosphopantothenoylcysteine decarboxylase / phosphopantothenate---cysteine ligase: G148_0264.
Step 4: Pantetheine 4'-phosphate => Dephospho-CoA. ATP + Pantetheine 4'-phosphate <=> Diphosphate + Dephospho-CoA (R03035, EC 2.7.7.3). Catalysed by pantetheine-phosphate adenylyltransferase: G148_2009.
Step 5: Dephospho-CoA => CoA. ATP + Dephospho-CoA <=> ADP + CoA (R00130, EC 2.7.1.24). Catalysed by dephospho-CoA kinase: G148_0137.

[Biotin biosynthesis, pimeloyl-ACP/CoA => biotin (module M00123, complete in this genome)]
Step 1: Pimeloyl-[acyl-carrier protein] => 8-Amino-7-oxononanoate. Pimeloyl-[acyl-carrier protein] + L-Alanine <=> 8-Amino-7-oxononanoate + Acyl-carrier protein + CO2 (R10124, EC 2.3.1.47). Catalysed by 8-amino-7-oxononanoate synthase: G148_1798.
Step 2: New starting compound: Pimeloyl-CoA => 8-Amino-7-oxononanoate. Pimeloyl-CoA + L-Alanine <=> 8-Amino-7-oxononanoate + CoA + CO2 (R03210, EC 2.3.1.47). Catalysed by 8-amino-7-oxononanoate synthase: G148_1798.
Step 3: 8-Amino-7-oxononanoate => 7,8-Diaminononanoate. S-Adenosyl-L-methionine + 8-Amino-7-oxononanoate <=> S-Adenosyl-4-methylthio-2-oxobutanoate + 7,8-Diaminononanoate (R03231, EC 2.6.1.62). Catalysed by adenosylmethionine---8-amino-7-oxononanoate aminotransferase: G148_1796.
Step 4: 7,8-Diaminononanoate => Dethiobiotin. ATP + 7,8-Diaminononanoate + CO2 <=> ADP + Orthophosphate + Dethiobiotin (R03182, EC 6.3.3.3). Catalysed by dethiobiotin synthetase: G148_1797.
Step 5: Dethiobiotin => Biotin. Dethiobiotin + Sulfur donor + 2 S-Adenosyl-L-methionine + 2 e- + 2 H+ <=> Biotin + 2 L-Methionine + 2 5'-Deoxyadenosine (R01078, EC 2.8.1.6). Catalysed by biotin synthase: G148_0281.

[Adenine ribonucleotide biosynthesis, IMP => ADP,ATP (module M00049, complete in this genome)]
Step 1: IMP => N6-(1,2-Dicarboxyethyl)-AMP. GTP + IMP + L-Aspartate <=> GDP + Orthophosphate + N6-(1,2-Dicarboxyethyl)-AMP (R01135, EC 6.3.4.4). Catalysed by adenylosuccinate synthase: G148_1372.
Step 2: N6-(1,2-Dicarboxyethyl)-AMP => AMP. N6-(1,2-Dicarboxyethyl)-AMP <=> Fumarate + AMP (R01083, EC 4.3.2.2). Catalysed by adenylosuccinate lyase: G148_1231.
Step 3: AMP => ADP. ATP + AMP <=> 2 ADP (R00127, EC 2.7.4.3). Catalysed by adenylate kinase: G148_1553.
Step 4: ADP => ATP. ATP + NDP <=> ADP + Nucleoside triphosphate (R00331, EC 2.7.4.6). Catalysed by nucleoside-diphosphate kinase: G148_1878.

[C1-unit interconversion, prokaryotes (module M00140, complete in this genome)]
Step 1: Tetrahydrofolate => 5,10-Methylenetetrahydrofolate. 5,10-Methylenetetrahydrofolate + Glycine + H2O <=> Tetrahydrofolate + L-Serine (R00945, EC 2.1.2.1). Catalysed by glycine hydroxymethyltransferase: G148_0860.
Step 2: 5,10-Methylenetetrahydrofolate <=> 5,10-Methenyltetrahydrofolate. 5,10-Methylenetetrahydrofolate + NADP+ <=> 5,10-Methenyltetrahydrofolate + NADPH (R01220, EC 1.5.1.5). Catalysed by methylenetetrahydrofolate dehydrogenase (NADP+) / methenyltetrahydrofolate cyclohydrolase: G148_0858.
Step 3: 5,10-Methenyltetrahydrofolate <=> 10-Formyltetrahydrofolate. 5,10-Methenyltetrahydrofolate + H2O <=> 10-Formyltetrahydrofolate + H+ (R01655, EC 3.5.4.9). Catalysed by methylenetetrahydrofolate dehydrogenase (NADP+) / methenyltetrahydrofolate cyclohydrolase: G148_0858.
Step 4: 10-Formyltetrahydrofolate => Tetrahydrofolate. Tetrahydrofolate + Formate + ATP <=> ADP + Orthophosphate + 10-Formyltetrahydrofolate (R00943, EC 6.3.4.3). Catalysed by formate--tetrahydrofolate ligase: G148_1411.

[Lipoic acid biosynthesis, plants and bacteria, octanoyl-ACP => dihydrolipoyl-E2/H (module M00881, complete in this genome)]
Step 1: Octanoyl-[acp] => [Lipoyl-carrier protein E2]-N6-octanoyl-L-lysine. Octanoyl-[acp] + Lipoyl-carrier protein E2 <=> [Lipoyl-carrier protein E2]-N6-octanoyl-L-lysine + Acyl-carrier protein (R12427, EC 2.3.1.181). Catalysed by lipoyl(octanoyl) transferase: G148_1339.
Step 2: [Lipoyl-carrier protein E2]-N6-octanoyl-L-lysine => Enzyme N6-(dihydrolipoyl)lysine. [Lipoyl-carrier protein E2]-N6-octanoyl-L-lysine + [Fe-S] cluster scaffold protein carrying a [4Fe-4S]2+ cluster + 2 S-Adenosyl-L-methionine + 2 Reduced [2Fe-2S] ferredoxin + 8 H+ <=> Enzyme N6-(dihydrolipoyl)lysine + [Fe-S] cluster scaffold protein + 2 Hydrogen sulfide + 4 Fe2+ + 2 L-Methionine + 2 5'-Deoxyadenosine + 2 Oxidized [2Fe-2S] ferredoxin (R12423, EC 2.8.1.8). Catalysed by lipoyl synthase: G148_1079.
Step 3: From the substrate of step 1: Octanoyl-[acp] => [Glycine cleavage system H]-N6-octanoyl-L-lysine. Octanoyl-[acp] + Glycine cleavage system H <=> [Glycine cleavage system H]-N6-octanoyl-L-lysine + Acyl-carrier protein (R12428, EC 2.3.1.181). Catalysed by lipoyl(octanoyl) transferase: G148_1339.
Step 4: [Glycine cleavage system H]-N6-octanoyl-L-lysine => Dihydrolipoylprotein. [Glycine cleavage system H]-N6-octanoyl-L-lysine + [Fe-S] cluster scaffold protein carrying a [4Fe-4S]2+ cluster + 2 S-Adenosyl-L-methionine + 2 Reduced [2Fe-2S] ferredoxin + 8 H+ <=> Dihydrolipoylprotein + [Fe-S] cluster scaffold protein + 2 Hydrogen sulfide + 4 Fe2+ + 2 L-Methionine + 2 5'-Deoxyadenosine + 2 Oxidized [2Fe-2S] ferredoxin (R12424, EC 2.8.1.8). Catalysed by lipoyl synthase: G148_1079.

[Riboflavin biosynthesis, plants and bacteria, GTP => riboflavin/FMN/FAD (module M00125, partly present)]
Step 1: GTP => 2,5-Diamino-6-(5-phospho-D-ribosylamino)pyrimidin-4(3H)-one. GTP + 4 H2O <=> Formate + 2,5-Diamino-6-(5-phospho-D-ribosylamino)pyrimidin-4(3H)-one + 2 Orthophosphate (R00425, EC 3.5.4.25). Catalysed by GTP cyclohydrolase II: G148_0097; 3,4-dihydroxy 2-butanone 4-phosphate synthase / GTP cyclohydrolase II: G148_2021.
Step 2: 2,5-Diamino-6-(5-phospho-D-ribosylamino)pyrimidin-4(3H)-one => 5-Amino-6-(5'-phosphoribosylamino)uracil. 2,5-Diamino-6-(5-phospho-D-ribosylamino)pyrimidin-4(3H)-one + H2O <=> 5-Amino-6-(5'-phosphoribosylamino)uracil + Ammonia (R03459, EC 3.5.4.26). Catalysed by diaminohydroxyphosphoribosylaminopyrimidine deaminase / 5-amino-6-(5-phosphoribosylamino)uracil reductase: G148_1926.
Step 3: 5-Amino-6-(5'-phosphoribosylamino)uracil => 5-Amino-6-(5'-phospho-D-ribitylamino)uracil. 5-Amino-6-(5'-phospho-D-ribitylamino)uracil + NADP+ <=> 5-Amino-6-(5'-phosphoribosylamino)uracil + NADPH + H+ (R03458, EC 1.1.1.193). Catalysed by diaminohydroxyphosphoribosylaminopyrimidine deaminase / 5-amino-6-(5-phosphoribosylamino)uracil reductase: G148_1926.
Step 4: 5-Amino-6-(5'-phospho-D-ribitylamino)uracil => 5-Amino-6-(1-D-ribitylamino)uracil. Reaction R07280. No gene is listed for this step.
Step 5: New starting compound: D-Ribulose 5-phosphate => L-3,4-Dihydroxybutan-2-one 4-phosphate. D-Ribulose 5-phosphate <=> L-3,4-Dihydroxybutan-2-one 4-phosphate + Formate (R07281, EC 4.1.99.12). Catalysed by 3,4-dihydroxy 2-butanone 4-phosphate synthase / GTP cyclohydrolase II: G148_2021.
Step 6: 5-Amino-6-(1-D-ribitylamino)uracil + L-3,4-Dihydroxybutan-2-one 4-phosphate => 6,7-Dimethyl-8-(D-ribityl)lumazine. 5-Amino-6-(1-D-ribitylamino)uracil + L-3,4-Dihydroxybutan-2-one 4-phosphate <=> 6,7-Dimethyl-8-(D-ribityl)lumazine + 2 H2O + Orthophosphate (R04457, EC 2.5.1.78). Catalysed by 6,7-dimethyl-8-ribityllumazine synthase: G148_0402.
Step 7: 6,7-Dimethyl-8-(D-ribityl)lumazine => Riboflavin. 2 6,7-Dimethyl-8-(D-ribityl)lumazine <=> Riboflavin + 5-Amino-6-(1-D-ribitylamino)uracil (R00066, EC 2.5.1.9). Catalysed by riboflavin synthase: G148_0610.
Step 8: Riboflavin => FMN. ATP + Riboflavin <=> ADP + FMN (R00549, EC 2.7.1.26). Catalysed by riboflavin kinase / FMN adenylyltransferase: G148_1881.
Step 9: FMN => FAD. ATP + FMN <=> Diphosphate + FAD (R00161, EC 2.7.7.2). Catalysed by riboflavin kinase / FMN adenylyltransferase: G148_1881.

[Menaquinone biosynthesis, chorismate (+ polyprenyl-PP) => menaquinol (module M00116, partly present)]
Step 1: Chorismate <=> Isochorismate. Reaction R01717. No gene is listed for this step.
Step 2: Isochorismate => 2-Succinyl-5-enolpyruvyl-6-hydroxy-3-cyclohexene-1-carboxylate. Isochorismate + 2-Oxoglutarate <=> 2-Succinyl-5-enolpyruvyl-6-hydroxy-3-cyclohexene-1-carboxylate + CO2 (R08165, EC 2.2.1.9). Catalysed by 2-succinyl-5-enolpyruvyl-6-hydroxy-3-cyclohexene-1-carboxylate synthase: G148_0525.
Step 3: 2-Succinyl-5-enolpyruvyl-6-hydroxy-3-cyclohexene-1-carboxylate => (1R,6R)-6-Hydroxy-2-succinylcyclohexa-2,4-diene-1-carboxylate. Reaction R08166. No gene is listed for this step.
Step 4: (1R,6R)-6-Hydroxy-2-succinylcyclohexa-2,4-diene-1-carboxylate => 2-Succinylbenzoate. 2-Succinylbenzoate + H2O <=> (1R,6R)-6-Hydroxy-2-succinylcyclohexa-2,4-diene-1-carboxylate (R04031, EC 4.2.1.113). Catalysed by o-succinylbenzoate synthase: G148_1002.
Step 5: 2-Succinylbenzoate => 2-Succinylbenzoyl-CoA. ATP + 2-Succinylbenzoate + CoA <=> AMP + Diphosphate + 2-Succinylbenzoyl-CoA (R04030, EC 6.2.1.26). Catalysed by o-succinylbenzoate---CoA ligase: G148_0919.
Step 6: 2-Succinylbenzoyl-CoA => 1,4-Dihydroxy-2-naphthoyl-CoA. 2-Succinylbenzoyl-CoA <=> 1,4-Dihydroxy-2-naphthoyl-CoA + H2O (R07263, EC 4.1.3.36). Catalysed by naphthoate synthase: G148_1330.
Step 7: 1,4-Dihydroxy-2-naphthoyl-CoA => 1,4-Dihydroxy-2-naphthoate. 1,4-Dihydroxy-2-naphthoyl-CoA + H2O <=> 1,4-Dihydroxy-2-naphthoate + CoA (R07262, EC 3.1.2.28). Catalysed by 1,4-dihydroxy-2-naphthoyl-CoA hydrolase: G148_1892.
Step 8: 1,4-Dihydroxy-2-naphthoate + all-trans-Polyprenyl diphosphate => Demethylmenaquinol. all-trans-Polyprenyl diphosphate + 1,4-Dihydroxy-2-naphthoate <=> Demethylmenaquinol + Diphosphate + CO2 (R10757, EC 2.5.1.74). Catalysed by 1,4-dihydroxy-2-naphthoate polyprenyltransferase: G148_1329.
Step 9: Demethylmenaquinol => Menaquinol. Demethylmenaquinol + S-Adenosyl-L-methionine <=> Menaquinol + S-Adenosyl-L-homocysteine (R09736, EC 2.1.1.163). Catalysed by demethylmenaquinone methyltransferase / 2-methoxy-6-polyprenyl-1,4-benzoquinol methylase: G148_1579.

[Pimeloyl-ACP biosynthesis, BioC-BioH pathway, malonyl-ACP => pimeloyl-ACP (module M00572, partly present)]
Step 1: Malonyl-[acyl-carrier protein] => Malonyl-[acp] methyl ester. Reaction R09543. No gene is listed for this step.
Step 2: Malonyl-[acp] methyl ester => 3-Ketoglutaryl-[acp] methyl ester. Malonyl-[acp] methyl ester + Malonyl-[acyl-carrier protein] <=> 3-Ketoglutaryl-[acp] methyl ester + CO2 + Acyl-carrier protein (R10115, EC 2.3.1.179). Catalysed by 3-oxoacyl-[acyl-carrier-protein] synthase II: G148_0636.
Step 3: 3-Ketoglutaryl-[acp] methyl ester => 3-Hydroxyglutaryl-[acp] methyl ester. 3-Ketoglutaryl-[acp] methyl ester + NADPH + H+ <=> 3-Hydroxyglutaryl-[acp] methyl ester + NADP+ (R10116, EC 1.1.1.100). Catalysed by 3-oxoacyl-[acyl-carrier protein] reductase: G148_0442.
Step 4: 3-Hydroxyglutaryl-[acp] methyl ester => Enoylglutaryl-[acp] methyl ester. Reaction R10117. No gene is listed for this step.
Step 5: Enoylglutaryl-[acp] methyl ester => Glutaryl-[acp] methyl ester. Enoylglutaryl-[acp] methyl ester + NADPH + H+ <=> Glutaryl-[acp] methyl ester + NADP+ (R10118, EC 1.3.1.10). Catalysed by enoyl-[acyl-carrier protein] reductase I: G148_1572.
Step 6: Glutaryl-[acp] methyl ester => 3-Ketopimeloyl-[acp] methyl ester. Glutaryl-[acp] methyl ester + Malonyl-[acyl-carrier protein] <=> 3-Ketopimeloyl-[acp] methyl ester + CO2 + Acyl-carrier protein (R10119, EC 2.3.1.179). Catalysed by 3-oxoacyl-[acyl-carrier-protein] synthase II: G148_0636.
Step 7: 3-Ketopimeloyl-[acp] methyl ester => 3-Hydroxypimeloyl-[acp] methyl ester. 3-Ketopimeloyl-[acp] methyl ester + NADPH + H+ <=> 3-Hydroxypimeloyl-[acp] methyl ester + NADP+ (R10120, EC 1.1.1.100). Catalysed by 3-oxoacyl-[acyl-carrier protein] reductase: G148_0442.
Step 8: 3-Hydroxypimeloyl-[acp] methyl ester => Enoylpimeloyl-[acp] methyl ester. Reaction R10121. No gene is listed for this step.
Step 9: Enoylpimeloyl-[acp] methyl ester => Pimeloyl-[acyl-carrier protein] methyl ester. Enoylpimeloyl-[acp] methyl ester + NADPH + H+ <=> Pimeloyl-[acyl-carrier protein] methyl ester + NADP+ (R10122, EC 1.3.1.10). Catalysed by enoyl-[acyl-carrier protein] reductase I: G148_1572.
Step 10: Pimeloyl-[acyl-carrier protein] methyl ester => Pimeloyl-[acyl-carrier protein]. Reaction R09725. No gene is listed for this step.

[Pantothenate biosynthesis, valine/L-aspartate => pantothenate (module M00119, partly present)]
Step 1: L-Valine <=> 3-Methyl-2-oxobutanoic acid. L-Valine + 2-Oxoglutarate <=> 3-Methyl-2-oxobutanoic acid + L-Glutamate (R01214, EC 2.6.1.42). Catalysed by branched-chain amino acid aminotransferase: G148_1877.
Step 2: 3-Methyl-2-oxobutanoic acid => 2-Dehydropantoate. 5,10-Methylenetetrahydrofolate + 3-Methyl-2-oxobutanoic acid + H2O <=> Tetrahydrofolate + 2-Dehydropantoate (R01226, EC 2.1.2.11). Catalysed by 3-methyl-2-oxobutanoate hydroxymethyltransferase: G148_0053.
Step 3: 2-Dehydropantoate => (R)-Pantoate. Reaction R02472. No gene is listed for this step.
Step 4: New starting compound: L-Aspartate => beta-Alanine. L-Aspartate <=> beta-Alanine + CO2 (R00489, EC 4.1.1.11). Catalysed by aspartate 1-decarboxylase: G148_1092.
Step 5: (R)-Pantoate + beta-Alanine => Pantothenate. ATP + (R)-Pantoate + beta-Alanine <=> AMP + Diphosphate + Pantothenate (R02473, EC 6.3.2.1). Catalysed by pantoate--beta-alanine ligase: G148_1947.

[Further reactions]
- 4-Amino-5-hydroxymethyl-2-methylpyrimidine diphosphate + 2-(2-Carboxy-4-methylthiazol-5-yl)ethyl phosphate => Thiamin monophosphate. 4-Amino-5-hydroxymethyl-2-methylpyrimidine diphosphate + 2-(2-Carboxy-4-methylthiazol-5-yl)ethyl phosphate <=> Thiamin monophosphate + Diphosphate + CO2 (R10712, EC 2.5.1.3). Catalysed by thiamine-phosphate pyrophosphorylase: G148_1134.
- Thiamin monophosphate => Thiamin diphosphate. ATP + Thiamin monophosphate <=> ADP + Thiamin diphosphate (R00617, EC 2.7.4.16). Catalysed by thiamine-monophosphate kinase: G148_0279.
- 2-Methoxy-6-all-trans-polyprenyl-1,4-benzoquinol => 5-Methoxy-2-methyl-3-(all-trans-polyprenyl)benzene-1,4-diol. S-Adenosyl-L-methionine + 2-Methoxy-6-all-trans-polyprenyl-1,4-benzoquinol <=> S-Adenosyl-L-homocysteine + 5-Methoxy-2-methyl-3-(all-trans-polyprenyl)benzene-1,4-diol (R09737, EC 2.1.1.201). Catalysed by demethylmenaquinone methyltransferase / 2-methoxy-6-polyprenyl-1,4-benzoquinol methylase: G148_1579.
- Cob(II)yrinate a,c diamide => Adenosyl cobyrinate a,c diamide. 2 ATP + 2 Cob(II)yrinate a,c diamide + [Reduced NADPH---hemoprotein reductase] <=> 2 Triphosphate + 2 Adenosyl cobyrinate a,c diamide + [Oxidized NADPH---hemoprotein reductase] (R12184, EC 2.5.1.17). Catalysed by cob(I)alamin adenosyltransferase: G148_1888.
- Coproporphyrin III => Fe-coproporphyrin III. Fe-coproporphyrin III + 2 H+ <=> Coproporphyrin III + Fe2+ (R11329, EC 4.99.1.9). Catalysed by protoporphyrin/coproporphyrin ferrochelatase: G148_0147.
- Nicotinate D-ribonucleotide => Deamino-NAD+. ATP + Nicotinate D-ribonucleotide <=> Diphosphate + Deamino-NAD+ (R03005, EC 2.7.7.18). Catalysed by nicotinate-nucleotide adenylyltransferase: G148_0751.
- Deamino-NAD+ => NAD+. ATP + Deamino-NAD+ + Ammonia <=> AMP + Diphosphate + NAD+ (R00189, EC 6.3.1.5). Catalysed by NAD+ synthase: G148_1963.
- D-Fructose 6-phosphate => D-Mannose 6-phosphate. D-Mannose 6-phosphate <=> D-Fructose 6-phosphate (R00772, EC 5.3.1.8). Catalysed by mannose-6-phosphate isomerase: G148_0622.
- UDP-glucose => UDP-glucuronate. UDP-glucose + H2O + 2 NAD+ <=> UDP-glucuronate + 2 NADH + 2 H+ (R00286, EC 1.1.1.22). Catalysed by UDPglucose 6-dehydrogenase: G148_0063.
- 2-Oxo-3-hydroxy-4-phosphobutanoate <=> O-Phospho-4-hydroxy-L-threonine. O-Phospho-4-hydroxy-L-threonine + 2-Oxoglutarate <=> 2-Oxo-3-hydroxy-4-phosphobutanoate + L-Glutamate (R05085, EC 2.6.1.52). Catalysed by phosphoserine aminotransferase: G148_1478.
- 3-Amino-2-oxopropyl phosphate => Pyridoxine phosphate. 3-Amino-2-oxopropyl phosphate + 1-Deoxy-D-xylulose 5-phosphate <=> Pyridoxine phosphate + Orthophosphate + 2 H2O (R05838, EC 2.6.99.2). Catalysed by pyridoxine 5-phosphate synthase: G148_1048.
- Pyridoxine phosphate => Pyridoxal phosphate. Pyridoxine phosphate + Oxygen <=> Hydrogen peroxide + Pyridoxal phosphate (R00278, EC 1.4.3.5). Catalysed by pyridoxamine 5'-phosphate oxidase: G148_1089.
- Thiamin monophosphate => Thiamine. Thiamin monophosphate + H2O <=> Thiamine + Orthophosphate (R02135, EC 3.1.3.1). Catalysed by alkaline phosphatase: G148_1074, G148_1852.
- Thiamine => Thiamin diphosphate. ATP + Thiamine <=> AMP + Thiamin diphosphate (R00619, EC 2.7.6.2). Catalysed by thiamine pyrophosphokinase: G148_1887.
- L-Glutamine => Carbamoyl phosphate. 2 ATP + L-Glutamine + HCO3- + H2O <=> 2 ADP + Orthophosphate + L-Glutamate + Carbamoyl phosphate (R00575, EC 6.3.5.5). Catalysed by carbamoyl-phosphate synthase large subunit: G148_1176; carbamoyl-phosphate synthase small subunit: G148_1173.
- Carbamoyl phosphate => N-Carbamoyl-L-aspartate. Carbamoyl phosphate + L-Aspartate <=> Orthophosphate + N-Carbamoyl-L-aspartate (R01397, EC 2.1.3.2). Catalysed by aspartate carbamoyltransferase catalytic subunit: G148_1172.
- N-Carbamoyl-L-aspartate => (S)-Dihydroorotate. (S)-Dihydroorotate + H2O <=> N-Carbamoyl-L-aspartate (R01993, EC 3.5.2.3). Catalysed by dihydroorotase: G148_0755.
- (S)-Dihydroorotate => Orotate. (S)-Dihydroorotate + Quinone <=> Orotate + Hydroquinone (R01868, EC 1.3.5.2). Catalysed by dihydroorotate dehydrogenase: G148_0045.
- Orotate + 5-Phospho-alpha-D-ribose 1-diphosphate => Orotidine 5'-phosphate. Orotidine 5'-phosphate + Diphosphate <=> Orotate + 5-Phospho-alpha-D-ribose 1-diphosphate (R01870, EC 2.4.2.10). Catalysed by uridine monophosphate synthetase: G148_1442.
- Orotidine 5'-phosphate => UMP. Orotidine 5'-phosphate <=> UMP + CO2 (R00965, EC 4.1.1.23). Catalysed by uridine monophosphate synthetase: G148_1442.
- 3-Aminopropanal => beta-Alanine. 3-Aminopropanal + NAD+ + H2O <=> beta-Alanine + NADH + H+ (R00904, EC 1.2.1.3). Catalysed by aldehyde dehydrogenase (NAD+): G148_0578.
- 8-Amino-7-(carboxyamino)nonanoate => Dethiobiotin. 8-Amino-7-(carboxyamino)nonanoate + ATP <=> Dethiobiotin + ADP + Orthophosphate (R12934, EC 6.3.3.3). Catalysed by dethiobiotin synthetase: G148_1797.
- Chorismate => 4-Amino-4-deoxychorismate. Chorismate + L-Glutamine <=> 4-Amino-4-deoxychorismate + L-Glutamate (R01716, EC 2.6.1.85). Catalysed by para-aminobenzoate synthetase component I: G148_0495.
- 4-Amino-4-deoxychorismate => 4-Aminobenzoate. 4-Amino-4-deoxychorismate <=> 4-Aminobenzoate + Pyruvate (R05553, EC 4.1.3.38). Catalysed by 4-amino-4-deoxychorismate lyase: G148_0494.
- GTP => 7,8-Dihydroneopterin 3'-triphosphate. GTP + H2O <=> 7,8-Dihydroneopterin 3'-triphosphate + Formate (R00424, EC 3.5.4.16). Catalysed by GTP cyclohydrolase IA: G148_0117.
- 7,8-Dihydroneopterin 3'-triphosphate => 6-Pyruvoyltetrahydropterin. 7,8-Dihydroneopterin 3'-triphosphate <=> 6-Pyruvoyltetrahydropterin + Triphosphate (R04286, EC 4.2.3.12). Catalysed by 6-pyruvoyltetrahydropterin/6-carboxytetrahydropterin synthase: G148_0785.
- 4-Methyl-5-(2-phosphooxyethyl)thiazole + 4-Amino-5-hydroxymethyl-2-methylpyrimidine diphosphate => Thiamin monophosphate. 4-Amino-5-hydroxymethyl-2-methylpyrimidine diphosphate + 4-Methyl-5-(2-phosphooxyethyl)thiazole <=> Diphosphate + Thiamin monophosphate (R03223, EC 2.5.1.3). Catalysed by thiamine-phosphate pyrophosphorylase: G148_1134.
- NAD+ => NADP+. ATP + NAD+ <=> ADP + NADP+ (R00104, EC 2.7.1.23). Catalysed by NAD+ kinase: G148_0691.
- Dihydrofolate <=> Folate. Dihydrofolate + NAD+ <=> Folate + NADH + H+ (R02235, EC 1.5.1.3). Catalysed by dihydrofolate reductase: G148_0885, G148_1770.
- Folate => Tetrahydrofolate. Tetrahydrofolate + 2 NAD+ <=> Folate + 2 NADH + 2 H+ (R00937, EC 1.5.1.3). Catalysed by dihydrofolate reductase: G148_0885, G148_1770.
- Tetrahydrofolate <=> THF-L-glutamate. ATP + Tetrahydrofolate + L-Glutamate <=> ADP + Orthophosphate + THF-L-glutamate (R00942, EC 6.3.2.17). Catalysed by dihydrofolate synthase / folylpolyglutamate synthase: G148_0304.
- Folate => Tetrahydrofolate. Tetrahydrofolate + 2 NADP+ <=> Folate + 2 NADPH + 2 H+ (R00940, EC 1.5.1.3). Catalysed by dihydrofolate reductase: G148_0885, G148_1770.
- Dihydrofolate <=> Folate. Dihydrofolate + NADP+ <=> Folate + NADPH + H+ (R02236, EC 1.5.1.3). Catalysed by dihydrofolate reductase: G148_0885, G148_1770.
- UDP-glucuronate <=> UDP-D-galacturonate (R01385, EC 5.1.3.6). Catalysed by UDP-glucuronate 4-epimerase: G148_0261.
- Enzyme N6-(dihydrolipoyl)lysine <=> Enzyme N6-(lipoyl)lysine. Enzyme N6-(dihydrolipoyl)lysine + NAD+ <=> Enzyme N6-(lipoyl)lysine + NADH + H+ (R07618, EC 1.8.1.4). Catalysed by dihydrolipoyl dehydrogenase: G148_0953, G148_1144.
- L-Methionine => S-Adenosyl-L-methionine. Orthophosphate + Diphosphate + S-Adenosyl-L-methionine <=> ATP + L-Methionine + H2O (R00177, EC 2.5.1.6). Catalysed by S-adenosylmethionine synthetase: G148_0126.
- Nicotinamide => Nicotinate. Nicotinamide + H2O <=> Nicotinate + Ammonia (R01268, EC 3.5.1.19). Catalysed by nicotinamidase/pyrazinamidase: G148_1274.
- Nicotinate => Nicotinate D-ribonucleotide. Nicotinate D-ribonucleotide + Diphosphate + ADP + Orthophosphate <=> Nicotinate + 5-Phospho-alpha-D-ribose 1-diphosphate + ATP + H2O + H+ (R01724, EC 6.3.4.21). Catalysed by nicotinate phosphoribosyltransferase: G148_0172.
- Cob(I)alamin => Cobamide coenzyme. ATP + Cob(I)alamin <=> Triphosphate + Cobamide coenzyme (R01492, EC 2.5.1.17). Catalysed by cob(I)alamin adenosyltransferase: G148_1888.
- 3-(4-Hydroxyphenyl)pyruvate => Homogentisate. 3-(4-Hydroxyphenyl)pyruvate + Oxygen <=> Homogentisate + CO2 (R02521, EC 1.13.11.27). Catalysed by 4-hydroxyphenylpyruvate dioxygenase: G148_0957.
- L-Cysteine => [Enzyme]-S-sulfanylcysteine. [Enzyme]-cysteine + L-Cysteine <=> [Enzyme]-S-sulfanylcysteine + L-Alanine (R07460, EC 2.8.1.7). Catalysed by cysteine desulfurase: G148_1140.
- 7,8-Dihydrobiopterin => Tetrahydrobiopterin. Tetrahydrobiopterin + NADP+ <=> 7,8-Dihydrobiopterin + NADPH + H+ (R11765, EC 1.5.1.3). Catalysed by dihydrofolate reductase: G148_0885, G148_1770.
- THF-polyglutamate <=> THF-polyglutamate. ATP + THF-polyglutamate(n) + L-Glutamate <=> ADP + Orthophosphate + THF-polyglutamate(n+1) (R04241, EC 6.3.2.17). Catalysed by dihydrofolate synthase / folylpolyglutamate synthase: G148_0304.

[Modules complete in this genome]
- Tetrahydrofolate biosynthesis, GTP => THF (M00126)
- Adenine ribonucleotide biosynthesis, IMP => ADP,ATP (M00049)
- Pyrimidine ribonucleotide biosynthesis, UMP => UDP/UTP,CDP/CTP (M00052)
- C1-unit interconversion, prokaryotes (M00140)
- Coenzyme A biosynthesis, pantothenate => CoA (M00120)
- Heme biosynthesis, plants and bacteria, glutamate => heme (M00121)
- Biotin biosynthesis, pimeloyl-ACP/CoA => biotin (M00123)
- Lipoic acid biosynthesis, plants and bacteria, octanoyl-ACP => dihydrolipoyl-E2/H (M00881)
